One subsystem of SRR9205555.asm1 (Gibbons-Lab/2021_microbiome_course_data), a genome-scale metabolic model of an organism or community that the file does not name: 7 reactions and 9 genes.
The model file names no subsystems; reactions are grouped by the subsystem or pathway that their identifiers have in BiGG, VMH, KEGG or MetaCyc, so a group may be only a fragment of its pathway.

1. CHOLD3
   Choline + NADP+ → Betaine aldehyde + H+ + NADPH  (cytosol)
   Genes: k141_413_420

2. BEF
   Betaine aldehyde + FAD + H2O → FADH2 + Glycine betaine + H+  (cytosol)

3. Glycine-cleavage complex, EC 1.4.4.2
   Glycine + H+ + Lipoylprotein S2X → S Aminomethyldihydrolipoylprotein CH6NS2X + CO2  (cytosol)
   Genes: k141_541_274 or (k141_327_99 and k141_541_274) or (k141_494_80 and k141_541_274 and k141_70_91)

4. 2-Oxobutanoate dehydrogenase, cytosolic
   2-Oxobutanoate + CoA + NAD+ → CO2 + NADH + Propanoyl-CoA  (cytosol)
   Genes: (k141_178_57 and k141_69_31) or (k141_69_31 and k141_70_91)

5. SERDA
   L-Serine → 2-aminoprop-2-enoate + H2O + H+  (cytosol)
   Genes: k141_220_19

6. APDH
   2-aminoprop-2-enoate + H2O + H+ → Ammonium + Pyruvate  (cytosol)

7. Serine racemase, EC 5.1.1.10, 5.1.1.18
   L-Serine ⇌ D-Serine  (cytosol)
   Genes: k141_77_177

Subsystem: Glycine, serine and threonine metabolism